S. cerevisiae genome-scale model (desmondlun/MOST): genome-scale metabolic model of an organism or community that the file does not name
File iIN800.xml in the GitHub repository desmondlun/MOST.

The model has 1706 reactions, 1824 metabolites and 0 genes. Metabolites by compartment: cytosol 1353, mitochondria 209, extracellular 131, boundary 131.

Subsystems (reactions, genes):
- Transport, extracellular: 303, 0
- Exchange reactions: 263, 0
- Fatty acid biosynthesis: 80, 0
- Transport, mitochondrial: 74, 0
- Salvage pathways: 66, 0
- Phenylalanine, tyrosine, and tryptophan biosynthesis (aromatic amino acids): 53, 0
- Phospholipid biosynthesis: 53, 0
- Fatty acid degradation: 46, 0
- Cytosolic fatty acid synthesis: 45, 0
- tRNA synthesis: 37, 0
- Sphingoglycolipid metabolism: 37, 0
- Glycolysis / Gluconeogenesis: 37, 0
- Pyrimidine metabolism: 35, 0
- Purine metabolism: 34, 0
- Sterol biosynthesis: 34, 0
- Glycine, serine, and threonine metabolism: 24, 0
- Glutamate metabolism (aminosugars metabolism): 21, 0
- Pentose phosphate pathway: 21, 0
- Pyruvate metabolism: 20, 0
- Arginine metabolism: 20, 0
- Galactose metabolism: 20, 0
- Glycerol metabolism (glycerolipid metabolism): 19, 0
- Folate metabolism: 18, 0
- Mitochondrial type II fatty acid synthase: 18, 0
- Oxidative phosphorylation: 18, 0
- Pantothenate and CoA metabolism: 17, 0
- Branched chain amino acid metabolism (valine, leucine, and isoleucine): 16, 0
- Thiamine (vitamin B1) metabolism: 16, 0
- Citrate cycle (TCA cycle): 15, 0
- Glycoprotein metabolism: 15, 0
- Quinone biosynthesis: 14, 0
- NAD biosynthesis: 14, 0
- Nicotinic acid synthesis from TRP: 13, 0
- Methionine metabolism: 12, 0
- Cysteine metabolism: 11, 0
- Riboflavin metabolism: 11, 0
- Pyridoxine (vitamin B6) metabolism: 11, 0
- Alanine and aspartate metabolism: 10, 0
- Histidine biosynthesis: 10, 0
- One carbon pool by folate: 9, 0
- Anaplerotic reactions: 9, 0
- Porphyrin metabolism: 9, 0
- Histidine metabolism: 9, 0
- Lysine metabolism: 9, 0
- Proline biosynthesis: 9, 0
- Trehalose metabolism: 7, 0
- Starch and sucrose metabolism: 7, 0
- Glutathione metabolism: 7, 0
- Other: 7, 0
- Fructose and mannose metabolism: 7, 0
- Asparagine metabolism: 4, 0
- Aminosugars metabolism: 4, 0
- Glycogen metabolism: 4, 0
- Metabolism of other sugars: 4, 0
- Nitrogen metabolism: 3, 0
- Methane metabolism: 3, 0
- Glyoxalate and dicarboxylate metabolism: 3, 0
- Proteins, peptides and amino acids metabolism: 3, 0
- Beta-alanine metabolism: 2, 0
- Arabinose metabolism: 2, 0
- Cyanoamino acid metabolism: 2, 0
- Glycerol phosphate shuttle: 2, 0

Biomass reaction Model-specific reaction, used to group lipid formation for biomass production (carbon limited): 0.001531 1-phosphatidyl-1D-myo-inositols + 5.6e-05 4,4-dimethylzymosterol + 0.000206 acyl acids + 9.6e-05 episterol + 0.000125 ergosta-5,7,22,24(28)-tetraen-3beta-ol + 0.005603 ergosterol + 0.000812 ergosterol ester + 0.000114 fecosterol + 6.6e-05 inositol-mannose-P-inositol-P-D-ceramide + 0.000351 inositol-mannose-P-inositol-P-P-ceramide + 3.2e-05 lanosterol + 0.002884 phosphatidylcholines + 0.000697 phosphatidylethanolamines + 0.000373 phosphatidylserine + 0.000781 triglycerides + 1.5e-05 zymosterol => lipids

Biomass reaction Biomass production, carbon limited: 1.1358 1,3-beta-D-glucan + 0.023371 alpha,alpha-trehalose + 0.051 AMP + 59.276 ATP + 0.05 CMP + 0.003587 dAMP + 0.002432 dCMP + 0.002432 dGMP + 0.003587 dTMP + 0.32518 glycine + 0.51852 glycogen + 0.051 GMP + 0.35734 L-alanine + 0.13579 L-arginine + 0.17152 L-asparagine + 0.17152 L-aspartate + 0.04288 L-cysteine + 0.268 L-glutamate + 0.268 L-glutamine + 0.075041 L-histidine + 0.17152 L-isoleucine + 0.25014 L-leucine + 0.23942 L-lysine + 0.050027 L-methionine + 0.11435 L-phenylalanine + 0.12864 L-proline + 0.25371 L-serine + 0.19653 L-threonine + 0.028 L-tryptophan + 0.096481 L-tyrosine + 0.25728 L-valine + lipids + 0.82099 mannan + 0.02 sulfate + 0.067 UMP => 59.276 ADP + biomass + 59.305 phosphate